One subsystem of KBase model GCF_000328725.1, a genome-scale metabolic model of Mycoplasmopsis cynos C142: 3 reactions and 1 gene.
The model file names no subsystems; reactions are grouped by the subsystem or pathway that their identifiers have in BiGG, VMH, KEGG or MetaCyc, so a group may be only a fragment of its pathway.

1. (R)-Lactate:ferricytochrome-c 2-oxidoreductase, EC 1.1.2.4
   2 Cytochrome c3+ + D-Lactate ⇌ Pyruvate + 2 H+ + 2 Cytochrome c2+  (cytosol)
   Genes: MCYN_RS02855

2. (R)-Lactate:NAD+ oxidoreductase, EC 1.1.1.28
   NAD + D-Lactate ⇌ NADH + Pyruvate + H+  (cytosol)
   Genes: MCYN_RS02855

3. Pyruvate Oxidase (2)
   H2O + 1.5 O2 + Phosphate + Pyruvate + H+ → CO2 + 2 H2O2 + Acetylphosphate  (cytosol)

Subsystem: Pyruvate metabolism